AGORA 1.03 Streptococcus equi subsp. equi 4047: Glutamate metabolism
Organism: Streptococcus equi subsp. equi 4047
4 reactions and 3 genes.

1. glutamate racemase (GLUR), EC 5.1.1.3
   D-Glutamate <-> L-glutamate(1-)  (cytosol)
   Genes: 148942.4.peg.1696

2. Glutamine Synthetase (GLNS), EC 6.3.1.2
   ATP + L-glutamate(1-) + Ammonium -> ADP + L-glutamine + H+ + phosphate  (cytosol)
   Genes: 148942.4.peg.298

3. glutamate dehydrogenase (NADP) (GLUDy), EC 1.4.1.13, 1.4.1.3, 1.4.1.4
   L-glutamate(1-) + H2O + NADP+ <-> 2-Oxoglutarate + H+ + NADPH + Ammonium  (cytosol)
   Genes: 148942.4.peg.1152

4. 1-pyrroline-5-carboxylate dehydrogenase (P5CD), EC 1.2.1.88, 1.5.1.12
   1-Pyrroline-5-carboxylate + 2 H2O + NAD+ -> L-glutamate(1-) + H+ + NADH  (cytosol)

Genes: 148942.4.peg.298, 148942.4.peg.1152, 148942.4.peg.1696